Phosphatidylinositol phosphate metabolism in Homo sapiens
Subsystem of matlab (sysbiolux/ISB705MetabolicNetworkModeling), a genome-scale metabolic model of Homo sapiens. It holds 40 reactions and 37 genes.

1. Glcn-Acylpi Mannosyltransferase, Endoplasmic Reticulum (GPIMTer_U), EC 1.1.1.44
   0.1 Dolichyl Phosphate D-Mannose, Human Uterine Homolog + Glucosaminyl-Acylphosphatidylinositol => H+ + 0.1 Dolichyl Phosphate + Mannosyl-Glucosaminyl-Acylphosphatidylinositiol (H2)  (endoplasmic reticulum)
   Genes: PIGM and PIGX
   Evidence: PMID 11226175, 15635094

2. H2 Phosphoethanolaminyl Transferase, Endoplasmic Reticulum (H2ETer), EC 3.5.4.16
   Mannosyl-Glucosaminyl-Acylphosphatidylinositiol (H2) + Phosphatidylethanolamine => Diglyceride + Phosphoethanolaminyl-Mannosyl-Glucosylaminyl-Acylphosphatidylinositol (H5)  (endoplasmic reticulum)
   Genes: PIGN or PIGN
   Evidence: PMID 10574991

3. H5 Mannosyltransferase, Endoplasmic Reticulum (H5MTer_U)
   0.1 Dolichyl Phosphate D-Mannose, Human Uterine Homolog + Phosphoethanolaminyl-Mannosyl-Glucosylaminyl-Acylphosphatidylinositol (H5) => H+ + (Mannosyl),(Phosphoethanolaminyl)-Mannosyl-Glucosylaminyl-Acylphosphatidylinositol (B) + 0.1 Dolichyl Phosphate  (endoplasmic reticulum)
   Genes: PIGV
   Evidence: PMID 15623507

4. B Mannosyltransferase, Endoplasmic Reticulum (BMTer_U)
   (Mannosyl),(Phosphoethanolaminyl)-Mannosyl-Glucosylaminyl-Acylphosphatidylinositol (B) + 0.1 Dolichyl Phosphate D-Mannose, Human Uterine Homolog => H+ + (Dimannosyl),(Phosphoethanolaminyl)-Mannosyl-Glucosylaminyl-Acylphosphatidylinositol (H6) + 0.1 Dolichyl Phosphate  (endoplasmic reticulum)
   Genes: PIGB
   Evidence: PMID 8861954

5. H6 Phosphoethanolaminyl Transferase, Endoplasmic Reticulum (H6ET3er)
   (Dimannosyl),(Phosphoethanolaminyl)-Mannosyl-Glucosylaminyl-Acylphosphatidylinositol (H6) + Phosphatidylethanolamine => Diglyceride + (Phosphoethanolaminyl-Dimannosyl),(Phosphoethanolaminyl)-Mannosyl-Glucosaminyl-Acylphosphatidylinositol (H7)  (endoplasmic reticulum)
   Genes: (PIGO and PIGF) or (PIGO and PIGF) or (PIGF and PIGO) or (PIGO and PIGF)
   Evidence: PMID 10781593, 8463218

6. H7 Phosphoethanolaminyl Transferase, Endoplasmic Reticulum (H7ET2er)
   Phosphatidylethanolamine + (Phosphoethanolaminyl-Dimannosyl),(Phosphoethanolaminyl)-Mannosyl-Glucosaminyl-Acylphosphatidylinositol (H7) => Diglyceride + Gpi Heparan Sulfate  (endoplasmic reticulum)
   Genes: (PIGF and PIGG) or (PIGF and PIGG)
   Evidence: PMID 15632136

7. H8 Transamidase, Endoplasmic Reticulum (H8TAer)
   Gpi Heparan Sulfate + Glycophosphatidylinositol (Gpi)-Anchored Protein Precursor => Glycophosphatidylinositol (Gpi) Signal Sequence (C-Terminal Peptide) + {[(Prot-PE-Man),(PE)-Man],[PE]}-Man-GlcN-AcylPI  (endoplasmic reticulum)
   Genes: PIGK and GPAA1 and PIGU and PIGS and PIGT
   Evidence: PMID 10727241, 11483512, 12802054, 15632136, 9356492, 9468317
   Note: EC 2.6.-.- NCD

8. Glycophosphatidylinositol (Gpi) Deacylase, Endoplasmic Reticulum (GPIDAer)
   H2O + {[(Prot-PE-Man),(PE)-Man],[PE]}-Man-GlcN-AcylPI => H+ + Deacylated-Glycophosphatidylinositol (Gpi)-Anchored Protein + Hexadecanoate (N-C16:0)  (endoplasmic reticulum)
   Genes: PGAP1
   Evidence: PMID 14734546

9. H7 Mannosyltransferase, Endoplasmic Reticulum (H7MTer_U)
   0.1 Dolichyl Phosphate D-Mannose, Human Uterine Homolog + (Phosphoethanolaminyl-Dimannosyl),(Phosphoethanolaminyl)-Mannosyl-Glucosaminyl-Acylphosphatidylinositol (H7) => H+ + 0.1 Dolichyl Phosphate + ({[(Mannosyl),(Phosphoethanolaminyl)]-Dimannosyl},{Phosphoethanolaminyl})-Mannosyl-Glucosaminyl-Acylphosphatidylinositol (M4B) (Mem2Emgacpail Heparan Sulfate)  (endoplasmic reticulum)
   Genes: PIGZ
   Evidence: PMID 15208306

10. M4B Transamidase, Endoplasmic Reticulum (M4BTAer)
   ({[(Mannosyl),(Phosphoethanolaminyl)]-Dimannosyl},{Phosphoethanolaminyl})-Mannosyl-Glucosaminyl-Acylphosphatidylinositol (M4B) (Mem2Emgacpail Heparan Sulfate) + Glycophosphatidylinositol (Gpi)-Anchored Protein Precursor => Glycophosphatidylinositol (Gpi) Signal Sequence (C-Terminal Peptide) + ({[(mannosyl),(phosphoethanolaminyl)]-dimannosyl},{phosphoethanolaminyl})-mannosyl-glucosaminyl-acylphosphatidylinositol-Protein (M4B)  (endoplasmic reticulum)
   Genes: PIGK and PIGU and GPAA1 and PIGS and PIGT
   Evidence: PMID 10727241, 11483512, 12802054, 15208306, 9356492, 9468317
   Note: EC 2.6.-.- NCD

11. H7' Transamidase, Endoplasmic Reticulum (H7_TAer)
   (Phosphoethanolaminyl-Dimannosyl),(Phosphoethanolaminyl)-Mannosyl-Glucosaminyl-Acylphosphatidylinositol (H7) + Glycophosphatidylinositol (Gpi)-Anchored Protein Precursor => Glycophosphatidylinositol (Gpi) Signal Sequence (C-Terminal Peptide) + (Phosphoethanolaminyl-Dimannosyl),(Phosphoethanolaminyl)-Mannosyl-Glucosaminyl-Acylphosphatidylinositol  (endoplasmic reticulum)
   Genes: PIGK and GPAA1 and PIGU and PIGS and PIGT
   Evidence: PMID 10727241, 11483512, 12802054, 15632136, 9356492, 9468317
   Note: EC 2.6.-.- NCD

12. Glycophosphatidylinositol (Gpi) Deacylase, Endoplasmic Reticulum (GPIDA2er), EC 6.3.5.2
   H2O + (Phosphoethanolaminyl-Dimannosyl),(Phosphoethanolaminyl)-Mannosyl-Glucosaminyl-Acylphosphatidylinositol => H+ + Deacylated-(Phosphoethanolaminyl-Dimannosyl),(Phosphoethanolaminyl)-Mannosyl-Glucosaminyl-Acylphosphatidylinositol + Hexadecanoate (N-C16:0)  (endoplasmic reticulum)
   Genes: PGAP1
   Evidence: PMID 14734546

13. H6 Mannosyltransferase, Endoplasmic Reticulum (H6MTer_U)
   (Dimannosyl),(Phosphoethanolaminyl)-Mannosyl-Glucosylaminyl-Acylphosphatidylinositol (H6) + 0.1 Dolichyl Phosphate D-Mannose, Human Uterine Homolog => H+ + 0.1 Dolichyl Phosphate + (Trimannosyl),(Phosphoethanolaminyl)-Mannosyl-Glucosaminyl-Acylphosphatidylinositol (M4C)  (endoplasmic reticulum)
   Genes: PIGZ
   Evidence: PMID 15208306

14. M4C Phosphoethanolaminyl Transferase, Endoplasmic Reticulum (M4CET3er)
   Phosphatidylethanolamine + (Trimannosyl),(Phosphoethanolaminyl)-Mannosyl-Glucosaminyl-Acylphosphatidylinositol (M4C) => Diglyceride + ({[(Mannosyl),(Phosphoethanolaminyl)]-Dimannosyl},{Phosphoethanolaminyl})-Mannosyl-Glucosaminyl-Acylphosphatidylinositol (M4B) (Mem2Emgacpail Heparan Sulfate)  (endoplasmic reticulum)
   Genes: (PIGO and PIGF) or (PIGF and PIGO) or (PIGO and PIGF) or (PIGO and PIGF)
   Evidence: PMID 15208306, 15632136

15. H2 Mannosyltransferase, Endoplasmic Reticulum (H2MTer_U), EC 4.6.1.2
   0.1 Dolichyl Phosphate D-Mannose, Human Uterine Homolog + Mannosyl-Glucosaminyl-Acylphosphatidylinositiol (H2) => H+ + 0.1 Dolichyl Phosphate + Dimannosyl-Glucosaminyl-Acylphosphatidylinositol (H3)  (endoplasmic reticulum)
   Genes: PIGV
   Evidence: PMID 15623507

16. H3 Phosphoethanolaminyl Transferase, Endoplasmic Reticulum (H3ETer)
   Phosphatidylethanolamine + Dimannosyl-Glucosaminyl-Acylphosphatidylinositol (H3) => (Mannosyl),(Phosphoethanolaminyl)-Mannosyl-Glucosylaminyl-Acylphosphatidylinositol (B) + Diglyceride  (endoplasmic reticulum)
   Genes: PIGN or PIGN
   Evidence: PMID 10574991

17. H3 Mannosyltransferase, Endoplasmic Reticulum (H3MTer_U)
   0.1 Dolichyl Phosphate D-Mannose, Human Uterine Homolog + Dimannosyl-Glucosaminyl-Acylphosphatidylinositol (H3) => H+ + 0.1 Dolichyl Phosphate + Trimannosyl-Glucosaminyl-Acylphosphatidylinositol (H4)  (endoplasmic reticulum)
   Genes: PIGB
   Evidence: PMID 8861954

18. H4 Phosphoethanolaminyl Transferase, Endoplasmic Reticulum (H4ET3er)
   Phosphatidylethanolamine + Trimannosyl-Glucosaminyl-Acylphosphatidylinositol (H4) => Diglyceride + Phosphoethanolaminyl-Trimannosyl-Glucosaminyl-Acylphosphatidylinositol (H6)  (endoplasmic reticulum)
   Genes: (PIGO and PIGF) or (PIGO and PIGF) or (PIGF and PIGO) or (PIGO and PIGF)
   Evidence: PMID 10781593, 8463218

19. H6' Phosphoethanolaminyl Transferase, Endoplasmic Reticulum (H6_ET2er)
   Phosphatidylethanolamine + Phosphoethanolaminyl-Trimannosyl-Glucosaminyl-Acylphosphatidylinositol (H6) => Diglyceride + (Phosphoethanolaminyl-Mannosyl),(Phosphoethanolaminyl)-Dimannosyl-Glucosaminyl-Acylphosphatidylinositol (H7)  (endoplasmic reticulum)
   Genes: (PIGF and PIGG) or (PIGF and PIGG)
   Evidence: PMID 15632136

20. H7' Phosphoethanolaminyl Transferase, Endoplasmic Reticulum (H7_ETer)
   Phosphatidylethanolamine + (Phosphoethanolaminyl-Mannosyl),(Phosphoethanolaminyl)-Dimannosyl-Glucosaminyl-Acylphosphatidylinositol (H7) => Diglyceride + Gpi Heparan Sulfate  (endoplasmic reticulum)
   Genes: PIGN or PIGN
   Evidence: PMID 10574991

21. H6' Phosphoethanolaminyl Transferase, Endoplasmic Reticulum (H6_ETer)
   Phosphatidylethanolamine + Phosphoethanolaminyl-Trimannosyl-Glucosaminyl-Acylphosphatidylinositol (H6) => Diglyceride + (Phosphoethanolaminyl-Dimannosyl),(Phosphoethanolaminyl)-Mannosyl-Glucosaminyl-Acylphosphatidylinositol (H7)  (endoplasmic reticulum)
   Genes: PIGN or PIGN
   Evidence: PMID 10574991

22. H4 Phosphoethanolaminyl Transferase, Endoplasmic Reticulum (H4ETer)
   Phosphatidylethanolamine + Trimannosyl-Glucosaminyl-Acylphosphatidylinositol (H4) => (Dimannosyl),(Phosphoethanolaminyl)-Mannosyl-Glucosylaminyl-Acylphosphatidylinositol (H6) + Diglyceride  (endoplasmic reticulum)
   Genes: PIGN or PIGN
   Evidence: PMID 10574991

23. Phosphatidylinositol-3,4-Bisphosphate 4-Phosphatase (RE1447N), EC 3.1.3.66
   H2O + Phosphatidylinositol 4,5-Bisphosphate <=> Orthophosphate + 1-Phosphatidyl-1D-Myo-Inositol 5-Phosphate  (nucleus)
   Evidence: PMID 11756679, 7556092, 7567999, 9295334, 9356448

24. Phosphatidylinositol-3,4,5-Trisphosphate 3-Phosphatase (RE1448N), EC 3.1.3.67
   H2O + 1-Phosphatidyl-1D-Myo-Inositol 5-Phosphate <=> 1-Phosphatidyl-1D-Myo-Inositol + Orthophosphate  (nucleus)
   Evidence: PMID 7556092, 9367831

25. Phosphatidylinositol-3,4-Bisphosphate 4-Phosphatase (RE3272N), EC 3.1.3.66
   H2O + 1-Phosphatidyl-1D-Myo-Inositol 4-Phosphate <=> 1-Phosphatidyl-1D-Myo-Inositol + Orthophosphate  (nucleus)
   Evidence: PMID 7556092

26. Phosphatidylinositol 3-Kinase (RE2973N), EC 2.7.1.137
   ATP + 1-Phosphatidyl-1D-Myo-Inositol 5-Phosphate => H+ + ADP + 1-Phosphatidyl-1D-Myo-Inositol 3,5-Bisphosphate  (nucleus)
   Genes: PIK3C2A or PIK3C2B or PIK3C2G
   Evidence: PMID 10358929, 11493657, 9043658, 9211928

27. 1-Phosphatidylinositol-4-Phosphate 5-Kinase (RE2974N), EC 2.7.1.68
   ATP + 1-Phosphatidyl-1D-Myo-Inositol 3-Phosphate => H+ + ADP + 1-Phosphatidyl-1D-Myo-Inositol 3,5-Bisphosphate  (nucleus)
   Evidence: PMID 10231032, 10358929, 11493657, 9211928

28. Phosphatidylinositol-3,4-Bisphosphate 4-Phosphatase (RE3269C), EC 3.1.3.66
   H2O + 1-Phosphatidyl-1D-Myo-Inositol 3,5-Bisphosphate <=> Orthophosphate + 1-Phosphatidyl-1D-Myo-Inositol 5-Phosphate  (cytosol)
   Genes: MTMR3 or MTMR3 or MTMR3 or MTMR2
   Evidence: PMID 7556092
   Note: Recin 1 had irreversible version - PI35P3P - GPR from PI35P3P was added - May 2011 IT

29. RE3270C
   H2O + 1-Phosphatidyl-1D-Myo-Inositol 3-Phosphate <=> Orthophosphate + 1-Phosphatidyl-1D-Myo-Inositol  (cytosol)
   Evidence: PMID 7556092
   Note: IT - fixed proton

30. Phosphatidylinositol N-Acetylglucosaminyltransferase (PIACGT), EC 2.4.1.198
   1-Phosphatidyl-1D-Myo-Inositol + Uridine-5'-Diphosphate-N-Acetyl-Alpha-D-Glucosamine => H+ + Uridine Diphosphate + 6-(N-Acetyl-Alpha-D-Glucosaminyl)-1-Phosphatidyl-1D-Myo-Inositol  (cytosol)
   Genes: (PIGC and PIGP and PIGH and PIGA and PIGQ and DPM2) or (PIGC and PIGP and PIGH and PIGQ and PIGA and DPM2) or (PIGP and PIGQ and PIGA and PIGH and PIGC and DPM2) or (PIGP and PIGA and PIGH and PIGQ and DPM2 and PIGC) or (PIGP and PIGQ and PIGA and PIGH and PIGC and DPM2) or (PIGC and PIGP and PIGQ and PIGA and PIGH and DPM2) or (PIGP and PIGQ and PIGA and PIGH and PIGC and DPM2) or (PIGP and PIGQ and PIGA and PIGH and DPM2 and PIGC) or (PIGP and PIGQ and PIGA and PIGH and PIGC and DPM2) or (PIGP and PIGA and PIGH and PIGQ and PIGC and DPM2) or (PIGP and PIGH and PIGQ and PIGA and DPM2 and PIGC) or (PIGC and PIGP and PIGQ and PIGA and PIGH and DPM2) or (PIGP and PIGQ and PIGA and PIGH and DPM2 and PIGC) or (PIGC and PIGP and PIGA and PIGH and PIGQ and DPM2) or (PIGP and PIGA and PIGH and PIGQ and DPM2 and PIGC) or (PIGP and PIGA and PIGH and PIGQ and DPM2 and PIGC) or (PIGC and PIGP and PIGQ and PIGA and PIGH and DPM2) or (PIGC and PIGP and PIGQ and PIGH and PIGA and DPM2) or (PIGC and PIGQ and PIGP and PIGA and PIGH and DPM2) or (PIGC and PIGQ and PIGP and PIGA and PIGH and DPM2) or (PIGP and PIGH and PIGA and PIGQ and DPM2 and PIGC) or (PIGP and PIGA and PIGH and PIGQ and DPM2 and PIGC) or (PIGC and PIGP and PIGH and PIGA and PIGQ and DPM2) or (PIGP and PIGQ and PIGH and PIGA and PIGC and DPM2) or (PIGC and PIGP and PIGQ and PIGH and PIGA and DPM2) or (PIGP and PIGQ and PIGA and PIGH and DPM2 and PIGC) or (PIGC and PIGP and PIGA and PIGH and PIGQ and DPM2) or (PIGP and PIGH and PIGA and PIGQ and PIGC and DPM2) or (PIGC and PIGP and PIGA and PIGH and PIGQ and DPM2) or (PIGC and PIGP and PIGQ and PIGA and PIGH and DPM2) or (PIGC and PIGP and PIGA and PIGH and PIGQ and DPM2) or (PIGC and PIGP and PIGQ and PIGA and PIGH and DPM2) or (PIGC and PIGP and PIGA and PIGQ and PIGH and DPM2) or (PIGP and PIGA and PIGQ and PIGH and DPM2 and PIGC) or (PIGP and PIGQ and PIGA and PIGH and DPM2 and PIGC) or (PIGP and PIGQ and PIGA and PIGH and DPM2 and PIGC) or (PIGP and PIGA and PIGH and PIGQ and PIGC and DPM2) or (PIGC and PIGP and PIGQ and PIGA and PIGH and DPM2) or (PIGP and PIGQ and PIGA and PIGH and DPM2 and PIGC) or (PIGP and PIGA and PIGQ and PIGH and PIGC and DPM2) or (PIGQ and PIGP and PIGA and PIGH and PIGC and DPM2) or (PIGC and PIGQ and PIGP and PIGA and PIGH and DPM2) or (PIGP and PIGA and PIGH and PIGQ and DPM2 and PIGC) or (PIGC and PIGQ and PIGP and PIGA and PIGH and DPM2) or (PIGC and PIGP and PIGQ and PIGA and PIGH and DPM2) or (PIGP and PIGA and PIGQ and PIGH and PIGC and DPM2) or (PIGC and PIGP and PIGQ and PIGA and PIGH and DPM2) or (PIGP and PIGH and PIGQ and PIGA and PIGC and DPM2) or (PIGC and PIGP and PIGQ and PIGA and PIGH and DPM2) or (PIGP and PIGC and PIGQ and PIGA and PIGH and DPM2) or (PIGP and PIGA and PIGH and PIGQ and DPM2 and PIGC) or (PIGP and PIGQ and PIGH and PIGA and PIGC and DPM2) or (PIGP and PIGA and PIGH and PIGQ and DPM2 and PIGC) or (PIGC and PIGP and PIGA and PIGH and PIGQ and DPM2) or (PIGQ and PIGP and PIGA and PIGH and PIGC and DPM2) or (PIGP and PIGQ and PIGA and PIGH and DPM2 and PIGC) or (PIGP and PIGH and PIGA and PIGQ and DPM2 and PIGC) or (PIGQ and PIGP and PIGA and PIGH and DPM2 and PIGC) or (PIGC and PIGP and PIGA and PIGH and PIGQ and DPM2) or (PIGC and PIGP and PIGQ and PIGA and PIGH and DPM2) or (PIGC and PIGP and PIGA and PIGH and PIGQ and DPM2) or (PIGC and PIGP and PIGH and PIGA and PIGQ and DPM2) or (PIGC and PIGP and PIGA and PIGQ and PIGH and DPM2) or (PIGP and PIGQ and PIGH and PIGA and DPM2 and PIGC) or (PIGQ and PIGP and PIGH and PIGA and PIGC and DPM2) or (PIGC and PIGP and PIGA and PIGQ and PIGH and DPM2) or (PIGC and PIGP and PIGQ and PIGH and PIGA and DPM2) or (PIGC and PIGP and PIGA and PIGH and PIGQ and DPM2) or (PIGC and PIGQ and PIGP and PIGA and PIGH and DPM2) or (PIGC and PIGP and PIGQ and PIGA and PIGH and DPM2) or (PIGP and PIGQ and PIGH and PIGA and DPM2 and PIGC) or (PIGC and PIGP and PIGA and PIGQ and PIGH and DPM2)
   Evidence: PMID 10814524, 10907851, 11331941, 11418246, 12655644, 7680492, 8193350, 8407896, 8806613, 9325057, 9463366

31. N-Acetylglucosaminylphosphatidylinositol Deacetylase (ACGPID), EC 3.5.1.89
   H2O + 6-(N-Acetyl-Alpha-D-Glucosaminyl)-1-Phosphatidyl-1D-Myo-Inositol => Acetate + D-Glucosaminylphosphatidylinositol  (cytosol)
   Genes: PIGL
   Evidence: PMID 10085243, 14742432

32. Glucosaminylphosphatidyl Inositol Acetyltransferase (GPIAT)
   D-Glucosaminylphosphatidylinositol + Palmitoyl Coenzyme A (N-C16:0 Coenzyme A) => CoA + Glucosaminyl-Acylphosphatidylinositol  (cytosol)
   Genes: PIGW
   Evidence: PMID 14517336
   Note: EC 2.3.-.- NCD

33. Phospholipase D (RE3273C), EC 3.1.4.4
   H2O + 1-Phosphatidyl-1D-Myo-Inositol <=> H+ + Phosphatidate + Myo-Inositol  (cytosol)
   Genes: PLD2
   Evidence: PMID 3135804

34. 1-Phosphatidylinositol-4-Phosphate 5-Kinase (RE1441R), EC 2.7.1.68
   ATP + 1-Phosphatidyl-1D-Myo-Inositol => ADP + H+ + 1-Phosphatidyl-1D-Myo-Inositol 5-Phosphate  (endoplasmic reticulum)
   Genes: PIP4K2A or PIP4K2B or PIP4K2C
   Evidence: PMID 10231032, 10358929, 11493657, 9211928

35. Phosphatidylinositol-3,4,5-Trisphosphate 3-Phosphatase (RE1448R), EC 3.1.3.67
   H2O + 1-Phosphatidyl-1D-Myo-Inositol 5-Phosphate <=> Orthophosphate + 1-Phosphatidyl-1D-Myo-Inositol  (endoplasmic reticulum)
   Genes: TPTE2
   Evidence: PMID 7556092, 9367831

36. Phospholipase D (RE3273R), EC 3.1.4.4
   H2O + 1-Phosphatidyl-1D-Myo-Inositol <=> H+ + Phosphatidate + Myo-Inositol  (endoplasmic reticulum)
   Genes: PLD1
   Evidence: PMID 3135804

37. Phosphatidylinositol-3,4-Bisphosphate 4-Phosphatase (RE1447M), EC 3.1.3.66
   H2O + Phosphatidylinositol 4,5-Bisphosphate <=> Orthophosphate + 1-Phosphatidyl-1D-Myo-Inositol 5-Phosphate  (mitochondrion)
   Genes: OXSM
   Evidence: PMID 11756679, 7556092, 7567999, 9295334, 9356448

38. 1-Phosphatidylinositol 4-Kinase (RE2972M), EC 2.7.1.67
   ATP + 1-Phosphatidyl-1D-Myo-Inositol 5-Phosphate => H+ + ADP + Phosphatidylinositol 4,5-Bisphosphate  (mitochondrion)
   Genes: PI4KA or PI4KB
   Evidence: PMID 10358929, 11493657, 7961848, 9211928

39. 1-Phosphatidylinositol-4-Phosphate 5-Kinase (RE1957R), EC 2.7.1.68
   ATP + 1-Phosphatidyl-1D-Myo-Inositol 3,5-Bisphosphate => ADP + H+ + 1-Phosphatidyl-1D-Myo-Inositol 3,4,5-Trisphosphate  (endoplasmic reticulum)
   Genes: PIP4K2A or PIP4K2B or PIP4K2C
   Evidence: PMID 10231032, 10358929, 11493657, 9211928
   Note: IT - fixed proton

40. Phosphatidylinositol-3,4,5-Trisphosphate 3-Phosphatase (RE3268R), EC 3.1.3.67
   H2O + 1-Phosphatidyl-1D-Myo-Inositol 3,4,5-Trisphosphate <=> Orthophosphate + 1-Phosphatidyl-1D-Myo-Inositol 3,5-Bisphosphate  (endoplasmic reticulum)
   Genes: TPTE2
   Evidence: PMID 7556092
   Note: IT - fixed proton

Genes: PIGL, PIGB, PIGW, PGAP1, PIGM, PIGX, PIGN, PIGV, PIGO, PIGF, PIGG, PIGZ, PIGK, GPAA1, PIGU, PIGS, PIGT, PIGC, PIGP, PIGH, PIGA, PIGQ, DPM2, PIP4K2A, PIP4K2B, PIP4K2C, OXSM, TPTE2, PI4KA, PI4KB, PIK3C2A, PIK3C2B, PIK3C2G, MTMR3, MTMR2, PLD2, PLD1